# Thiamine metabolism - Streptococcus pneumoniae R6 (avirulent serotype 2)
KEGG pathway spr00730
Organism: Streptococcus pneumoniae R6 (avirulent serotype 2) (Prokaryotes > Bacteria > Bacilli > Streptococcus)
Derived from the reference map by orthology, which does not show that the pathway is active here.
Class: Metabolism > Metabolism of cofactors and vitamins

[Thiamine salvage pathway, HMP/HET => TMP (module M00899, complete in this genome)]
1. 5-(2-Hydroxyethyl)-4-methylthiazole => 4-Methyl-5-(2-phosphooxyethyl)thiazole. ATP + 5-(2-Hydroxyethyl)-4-methylthiazole <=> ADP + 4-Methyl-5-(2-phosphooxyethyl)thiazole (R04448, EC 2.7.1.50). Catalysed by hydroxyethylthiazole kinase: thiM (spr0629), thiM (spr0636).
2. New starting compound: 4-Amino-5-hydroxymethyl-2-methylpyrimidine => 4-Amino-2-methyl-5-(phosphooxymethyl)pyrimidine. ATP + 4-Amino-5-hydroxymethyl-2-methylpyrimidine <=> ADP + 4-Amino-2-methyl-5-(phosphooxymethyl)pyrimidine (R03471, EC 2.7.1.49). Catalysed by hydroxymethylpyrimidine/phosphomethylpyrimidine kinase: thiD (spr0638).
3. 4-Amino-2-methyl-5-(phosphooxymethyl)pyrimidine => 4-Amino-5-hydroxymethyl-2-methylpyrimidine diphosphate. ATP + 4-Amino-2-methyl-5-(phosphooxymethyl)pyrimidine <=> ADP + 4-Amino-5-hydroxymethyl-2-methylpyrimidine diphosphate (R04509, EC 2.7.4.7). Catalysed by hydroxymethylpyrimidine/phosphomethylpyrimidine kinase: thiD.
4. 4-Amino-5-hydroxymethyl-2-methylpyrimidine diphosphate + 4-Methyl-5-(2-phosphooxyethyl)thiazole => Thiamin monophosphate. 4-Amino-5-hydroxymethyl-2-methylpyrimidine diphosphate + 4-Methyl-5-(2-phosphooxyethyl)thiazole <=> Diphosphate + Thiamin monophosphate (R03223, EC 2.5.1.3). Catalysed by thiamine-phosphate pyrophosphorylase: thiE (spr0630), thiE (spr0637).

[Further reactions]
  Adenylyl-[sulfur-carrier protein] => Thiocarboxy-[sulfur-carrier protein]. [Enzyme]-S-sulfanylcysteine + Adenylyl-[sulfur-carrier protein] + Reduced acceptor <=> AMP + Thiocarboxy-[sulfur-carrier protein] + [Enzyme]-cysteine + Acceptor (R07461, EC 2.8.1.4). Catalysed by tRNA uracil 4-sulfurtransferase: thiI (spr0784).
  4-Amino-5-hydroxymethyl-2-methylpyrimidine diphosphate + 2-(2-Carboxy-4-methylthiazol-5-yl)ethyl phosphate => Thiamin monophosphate. 4-Amino-5-hydroxymethyl-2-methylpyrimidine diphosphate + 2-(2-Carboxy-4-methylthiazol-5-yl)ethyl phosphate <=> Thiamin monophosphate + Diphosphate + CO2 (R10712, EC 2.5.1.3). Catalysed by thiamine-phosphate pyrophosphorylase: thiE.
  Thiamin monophosphate => Thiamine. Thiamin monophosphate + H2O <=> Thiamine + Orthophosphate (R02135, EC 3.1.3.100). Catalysed by ribosome biogenesis GTPase / thiamine phosphate phosphatase: spr1798.
  Thiamine => Thiamin diphosphate. ATP + Thiamine <=> AMP + Thiamin diphosphate (R00619, EC 2.7.6.2). Catalysed by thiamine pyrophosphokinase: spr1796.
  Thiamin diphosphate => Thiamin monophosphate. Thiamin diphosphate + H2O <=> Thiamin monophosphate + Orthophosphate (R00615, EC 3.6.1.-). Catalysed by ribosome biogenesis GTPase / thiamine phosphate phosphatase: spr1798.
  Thiamin diphosphate => Thiamin triphosphate. Thiamin diphosphate + ADP <=> Thiamin triphosphate + AMP (R11319, EC 2.7.4.3). Catalysed by adenylate kinase: adk (spr0210).
  Thiamine => 4-Amino-5-hydroxymethyl-2-methylpyrimidine + 5-(2-Hydroxyethyl)-4-methylthiazole. Thiamine + H2O <=> 4-Amino-5-hydroxymethyl-2-methylpyrimidine + 5-(2-Hydroxyethyl)-4-methylthiazole + H+ (R02133, EC 3.5.99.2). Catalysed by thiaminase (transcriptional activator TenA): spr0628, tenA (spr0634).
  4-Amino-5-aminomethyl-2-methylpyrimidine => 4-Amino-5-hydroxymethyl-2-methylpyrimidine. 4-Amino-5-aminomethyl-2-methylpyrimidine + H2O <=> 4-Amino-5-hydroxymethyl-2-methylpyrimidine + Ammonia (R09993, EC 3.5.99.2). Catalysed by thiaminase (transcriptional activator TenA): spr0628, tenA.
  [Enzyme]-cysteine + L-Cysteine => [Enzyme]-S-sulfanylcysteine. [Enzyme]-cysteine + L-Cysteine <=> [Enzyme]-S-sulfanylcysteine + L-Alanine (R07460, EC 2.8.1.7). Catalysed by cysteine desulfurase: spr0783, nifS (spr1001).

[Modules complete in this genome]
  Thiamine salvage pathway, HMP/HET => TMP (M00899)
